Organism: Saccharomyces cerevisiae S288C
Source: YMDB

Reactions of these enzymes among the pathway's metabolites:
1. PA(14:0/15:1(11Z)) + Hydrogen Ion + Cytidine triphosphate => Pyrophosphate + CDP-DG(14:0/15:1(11Z)); enzyme: Phosphatidate cytidylyltransferase (CDS1), Phosphatidate cytidylyltransferase, mitochondrial (TAM41)
2. CDP-DG(14:0/15:1(11Z)) + Glycerol 3-phosphate => PGP(16:0/16:0) + Hydrogen Ion + Cytidine monophosphate; enzyme: CDP-diacylglycerol--glycerol-3-phosphate 3-phosphatidyltransferase (PGS1)
3. PGP(16:0/16:0) + water => phosphate + PG(16:0/16:0); enzyme: Phosphatidylglycerophosphatase GEP4, mitochondrial (GEP4)
4. PG(16:0/16:0) + CDP-DG(15:1(9Z)/20:1(11Z)) => Cytidine monophosphate + Hydrogen Ion + CL(14:0/15:1(11Z)/15:1(9Z)/20:1(11Z)); enzyme: Cardiolipin synthase (CRD1)
5. CL(14:0/15:1(11Z)/15:1(9Z)/20:1(11Z)) => 1-MLCL(0:0/16:0/16:0/16:0); enzyme: Cld1p (N1P9W4)
6. 2-MLCL(16:0/16:0/16:0/0:0) => CL(14:0/15:1(11Z)/15:1(9Z)/20:1(11Z)); enzyme: Taz1p (N1NWI7)

Proteins:
Probable 1-acyl-sn-glycerol-3-phosphate acyltransferase (SLC1, YDL052C, P33333); Glycerol-3-phosphate O-acyltransferase 1 (GPT1, YBL011W, P32784); Glycerol-3-phosphate O-acyltransferase 2 (GPT2, YKR067W, P36148); Lysophospholipid acyltransferase (ALE1, YOR175C, Q08548); CDP-diacylglycerol--glycerol-3-phosphate 3-phosphatidyltransferase (PGS1, YCL004W, P25578); Phosphatidate cytidylyltransferase (CDS1, YBR029C, P38221); Cardiolipin synthase (CRD1, YDL142C, Q07560); Lipase 5 (TGL5, YOR081C, Q12043); Lipase 4 (TGL4, YKR089C, P36165); Phosphatidylglycerophosphatase GEP4, mitochondrial (GEP4, YHR100C, P38812); Taz1p (N1NWI7); Cld1p (N1P9W4); Mitochondrial distribution and morphology protein 35 (MDM35, YKL053C-A, O60200); Mitochondrial distribution and morphology protein 10 (MDM10, YAL010C, P18409); Maintenance of mitochondrial morphology protein 1 (MMM1, YLL006W, P41800); Mitochondrial distribution and morphology protein 34 (MDM34, YGL219C, P53083); Phosphatidate cytidylyltransferase, mitochondrial (TAM41, YGR046W, P53230); Protein UPS1, mitochondrial (UPS1, YLR193C, Q05776); Lysophosphatidic acid:oleoyl-CoA acyltransferase 1 (LOA1, YPR139C, Q06508); Mitochondrial distribution and morphology protein 12 (MDM12, YOL009C, Q92328)

Metabolites:
Coenzyme A; Glycerol 3-phosphate; Pyrophosphate; LPA(16:0/0:0); Cytidine triphosphate; Palmityl-CoA; Dihydroxyacetone phosphate; Cytidine monophosphate; NADPH; NADP; hexadec-2-enoyl-CoA; palmitoyl-CoA; hydron; water; phosphate; PA(16:0/16:1(9Z)); CL(14:0/15:1(11Z)/15:1(9Z)/20:1(11Z)); 1-MLCL(0:0/16:0/16:0/16:0); 2-MLCL(16:0/16:0/16:0/0:0); CDP-DG(14:0/15:1(11Z)); CDP-DG(15:1(9Z)/20:1(11Z)); PA(14:0/15:1(11Z)); PGP(16:0/16:0); PG(16:0/16:0); Glycerone phosphate

Pathway: Cardiolipin Biosynthesis CL(14:0/15:1(11Z)/15:1(9Z)/20:1(11Z)) (PW008809)